Acacae.tcds.top4.gramPosN.cim8.manual (NoraBeier/cAAMsGEMs_of_SIHUMIx): Exchange and demand reactions
Organism: an organism or community that the file does not name
157 reactions.

Boundary reactions, cytosol, leaves the system: 2-Octaprenyl-6-hydroxyphenol; Lipoate (protein bound); Molybdate; Siroheme.

Boundary reactions, extracellular space, leaves the system: 2,5-diketo-D-gluconate; 2-Aminoethylphosphonate; 2-Dehydro-3-deoxy-D-gluconate; 2 Hydroxymethyl phenol; N 2 methyl 3 5 dinitrophenyl 4 methyl 3 5 dinitroaniline; 2 methylbutyraldehyde; 2-Phosphoglycolate; N N bis 3 5 dinitrotolyl amine; 4-Amino-5-hydroxymethyl-2-methylpyrimidine; 5'-deoxyribose; 5-Methylthio-5-deoxy-D-ribulose 1-phosphate; L-alanine-D-glutamate-meso-2,6-diaminoheptanedioate-D-alanine; L-alanine-D-glutamate-meso-2,6-diaminoheptanedioate; 3 Hydroxy 4Z decenic acid; L Arabinitol; Acetate; Acetoacetate; Acetaldehyde; N-Acetyl-D-glucosamine; N-Acetyl-D-mannosamine; R Acetoin; Acetamide; Adenine; L-Alanine; D-Alanyl-D-alanine; D-Allose; N-Acetyl-D-glucosamine(anhydrous)N-Acetylmuramic acid; Arbutin; L-Ascorbate; Arsenite; Arsenate; Benzoate; Cellobiose; Choline; Carboxymycobactin T (R=8 carbon, final carbon is carboxyl group); L-Carnitine; 2,3-dihydroxybenzoate; Deoxycytidine; 4,5-dihydroxy-2,3-pentanedione; Deoxyribose; Ethanolamine; Ferrypyoverdine P putida KT2440 specific; L-fuculose; Sn-Glycero-3-phosphoethanolamine; D-Galactose; Galactitol; D-Glucosamine; Alpha D-glucose; D-Gluconate; D-Glucuronate; D-Glyceraldehyde; Glycine betaine; Reduced glutathione; Guanine; Hydrogen sulfide; H+; Hydroquinone; Hypoxanthine; Isobutanol; Myo-Inositol; D-Lactate; L-Lactate; Lactose; Lipoate; L-Malate; Maltose; D-Mannose; Melibiose; Methanol; D-Methionine; L Methionine S oxide; D-Mannitol; Nicotinate; Nitrate; O2; Octadecanoate (n-C18:0); Octadecenoate (n-C18:1); Ornithine; Protoheme; Propionate (n-C3:0); Propanoyl phosphate; 1-Propanol; Putrescine; Pyoverdine P putida specific; Pyruvate; Raffinose; D-Ribose; Salicylate; Salicin; D-Sorbitol; Selenate; D-Serine; Selenite; Spermidine; Sucrose; Taurine; Tagatose; Thymine; Trimethylamine; 2 4 6 Trinitrotoluene; Trehalose; Thiosulfate; Trithionate; UMP; Uracil; Urea; Uridine; Xanthine.

Boundary reactions, extracellular space, both ways: D-Alanine; L-Arabinose; L-Arginine; L-Asparagine; L-Aspartate; Biotin; Calcium; Chloride; CO2; Co2+; Copper; L-Cysteine; Fe2+; Iron (Fe3+); D-Fructose; D-Glucose; L-Glutamine; L-Glutamate; Glycine; Glycerol; H2O; L-Histidine; L-Isoleucine; Potassium; L-Leucine; L-Lysine; L-Methionine; Magnesium; Manganese; Molybdate; Ammonium; L-Phenylalanine; Phosphate; L-Proline; Pyridoxine; Riboflavin; L-Serine; Sulfate; Thiamin; L-Threonine; L-Tryptophan; L-Tyrosine; L-Valine; D-Xylose; Zinc.